# Fatty acid metabolism - Stenotrophomonas acidaminiphila
KEGG pathway sacz01212
Organism: Stenotrophomonas acidaminiphila (Prokaryotes > Bacteria > other Gammaproteobacteria > Stenotrophomonas)
Derived from the reference map by orthology, which does not show that the pathway is active here.
Class: Pathway map

[Fatty acid biosynthesis, elongation (module M00083, complete in this genome)]
(1) Acetyl-[acyl-carrier protein] + Malonyl-[acyl-carrier protein] => Acetoacetyl-[acp]. Acetyl-[acyl-carrier protein] + Malonyl-[acyl-carrier protein] <=> Acetoacetyl-[acp] + CO2 + Acyl-carrier protein (R04355, EC 2.3.1.179, 2.3.1.41). Catalysed by 3-oxoacyl-[acyl-carrier-protein] synthase I: fabB (AOT14_05850), AOT14_35710; 3-oxoacyl-[acyl-carrier-protein] synthase II: fabF (AOT14_10310).
(2) Acetoacetyl-[acp] => (3R)-3-Hydroxybutanoyl-[acyl-carrier protein]. (3R)-3-Hydroxybutanoyl-[acyl-carrier protein] + NADP+ <=> Acetoacetyl-[acp] + NADPH + H+ (R04533, EC 1.1.1.100). Catalysed by 3-oxoacyl-[acyl-carrier protein] reductase: fabG_1 (AOT14_06310), fabG_2 (AOT14_10290), fabG_4 (AOT14_35740).
(3) (3R)-3-Hydroxybutanoyl-[acyl-carrier protein] => But-2-enoyl-[acyl-carrier protein]. (3R)-3-Hydroxybutanoyl-[acyl-carrier protein] <=> But-2-enoyl-[acyl-carrier protein] + H2O (R04428, EC 4.2.1.59). Catalysed by 3-hydroxyacyl-[acyl-carrier protein] dehydratase / trans-2-decenoyl-[acyl-carrier protein] isomerase: fabA (AOT14_05860); 3-hydroxyacyl-[acyl-carrier-protein] dehydratase: fabZ (AOT14_24910).
(4) But-2-enoyl-[acyl-carrier protein] => Butyryl-[acp]. Butyryl-[acp] + NAD+ <=> But-2-enoyl-[acyl-carrier protein] + NADH + H+ (R04429, EC 1.3.1.9). Catalysed by enoyl-[acyl-carrier protein] reductase / trans-2-enoyl-CoA reductase (NAD+): AOT14_16980.
(5) Butyryl-[acp] + Malonyl-[acyl-carrier protein] => 3-Oxohexanoyl-[acp]. Butyryl-[acp] + Malonyl-[acyl-carrier protein] <=> 3-Oxohexanoyl-[acp] + CO2 + Acyl-carrier protein (R04952, EC 2.3.1.179, 2.3.1.41). Catalysed by 3-oxoacyl-[acyl-carrier-protein] synthase I: fabB, AOT14_35710; 3-oxoacyl-[acyl-carrier-protein] synthase II: fabF.
(6) 3-Oxohexanoyl-[acp] => (3R)-3-Hydroxyhexanoyl-[acyl-carrier protein]. (3R)-3-Hydroxyhexanoyl-[acyl-carrier protein] + NADP+ <=> 3-Oxohexanoyl-[acp] + NADPH + H+ (R04953, EC 1.1.1.100). Catalysed by 3-oxoacyl-[acyl-carrier protein] reductase: fabG_1, fabG_2, fabG_4.
(7) (3R)-3-Hydroxyhexanoyl-[acyl-carrier protein] => trans-Hex-2-enoyl-[acp]. (3R)-3-Hydroxyhexanoyl-[acyl-carrier protein] <=> trans-Hex-2-enoyl-[acp] + H2O (R04954, EC 4.2.1.59). Catalysed by 3-hydroxyacyl-[acyl-carrier protein] dehydratase / trans-2-decenoyl-[acyl-carrier protein] isomerase: fabA; 3-hydroxyacyl-[acyl-carrier-protein] dehydratase: fabZ.
(8) trans-Hex-2-enoyl-[acp] => Hexanoyl-[acp]. Hexanoyl-[acp] + NAD+ <=> trans-Hex-2-enoyl-[acp] + NADH + H+ (R04955, EC 1.3.1.9). Catalysed by enoyl-[acyl-carrier protein] reductase / trans-2-enoyl-CoA reductase (NAD+): AOT14_16980.
(9) Hexanoyl-[acp] + Malonyl-[acyl-carrier protein] => 3-Oxooctanoyl-[acp]. Hexanoyl-[acp] + Malonyl-[acyl-carrier protein] <=> 3-Oxooctanoyl-[acp] + CO2 + Acyl-carrier protein (R04957, EC 2.3.1.179, 2.3.1.41). Catalysed by 3-oxoacyl-[acyl-carrier-protein] synthase I: fabB, AOT14_35710; 3-oxoacyl-[acyl-carrier-protein] synthase II: fabF.
(10) 3-Oxooctanoyl-[acp] => (3R)-3-Hydroxyoctanoyl-[acyl-carrier protein]. (3R)-3-Hydroxyoctanoyl-[acyl-carrier protein] + NADP+ <=> 3-Oxooctanoyl-[acp] + NADPH + H+ (R04536, EC 1.1.1.100). Catalysed by 3-oxoacyl-[acyl-carrier protein] reductase: fabG_1, fabG_2, fabG_4.
(11) (3R)-3-Hydroxyoctanoyl-[acyl-carrier protein] => trans-Oct-2-enoyl-[acp]. (3R)-3-Hydroxyoctanoyl-[acyl-carrier protein] <=> trans-Oct-2-enoyl-[acp] + H2O (R04537, EC 4.2.1.59). Catalysed by 3-hydroxyacyl-[acyl-carrier protein] dehydratase / trans-2-decenoyl-[acyl-carrier protein] isomerase: fabA; 3-hydroxyacyl-[acyl-carrier-protein] dehydratase: fabZ.
(12) trans-Oct-2-enoyl-[acp] => Octanoyl-[acp]. Octanoyl-[acp] + NAD+ <=> trans-Oct-2-enoyl-[acp] + NADH + H+ (R04958, EC 1.3.1.9). Catalysed by enoyl-[acyl-carrier protein] reductase / trans-2-enoyl-CoA reductase (NAD+): AOT14_16980.
(13) Octanoyl-[acp] + Malonyl-[acyl-carrier protein] => 3-Oxodecanoyl-[acp]. Octanoyl-[acp] + Malonyl-[acyl-carrier protein] <=> 3-Oxodecanoyl-[acp] + CO2 + Acyl-carrier protein (R04960, EC 2.3.1.179, 2.3.1.41). Catalysed by 3-oxoacyl-[acyl-carrier-protein] synthase I: fabB, AOT14_35710; 3-oxoacyl-[acyl-carrier-protein] synthase II: fabF.
(14) 3-Oxodecanoyl-[acp] => (3R)-3-Hydroxydecanoyl-[acyl-carrier protein]. (3R)-3-Hydroxydecanoyl-[acyl-carrier protein] + NADP+ <=> 3-Oxodecanoyl-[acp] + NADPH (R04534, EC 1.1.1.100). Catalysed by 3-oxoacyl-[acyl-carrier protein] reductase: fabG_1, fabG_2, fabG_4.
(15) (3R)-3-Hydroxydecanoyl-[acyl-carrier protein] => trans-Dec-2-enoyl-[acp]. (3R)-3-Hydroxydecanoyl-[acyl-carrier protein] <=> trans-Dec-2-enoyl-[acp] + H2O (R04535, EC 4.2.1.59). Catalysed by 3-hydroxyacyl-[acyl-carrier protein] dehydratase / trans-2-decenoyl-[acyl-carrier protein] isomerase: fabA; 3-hydroxyacyl-[acyl-carrier-protein] dehydratase: fabZ.
(16) trans-Dec-2-enoyl-[acp] => Decanoyl-[acp]. Decanoyl-[acp] + NAD+ <=> trans-Dec-2-enoyl-[acp] + NADH + H+ (R04961, EC 1.3.1.9). Catalysed by enoyl-[acyl-carrier protein] reductase / trans-2-enoyl-CoA reductase (NAD+): AOT14_16980.
(17) Decanoyl-[acp] + Malonyl-[acyl-carrier protein] => 3-Oxododecanoyl-[acp]. Decanoyl-[acp] + Malonyl-[acyl-carrier protein] <=> 3-Oxododecanoyl-[acp] + CO2 + Acyl-carrier protein (R04963, EC 2.3.1.179, 2.3.1.41). Catalysed by 3-oxoacyl-[acyl-carrier-protein] synthase I: fabB, AOT14_35710; 3-oxoacyl-[acyl-carrier-protein] synthase II: fabF.
(18) 3-Oxododecanoyl-[acp] => (3R)-3-Hydroxydodecanoyl-[acyl-carrier protein]. (3R)-3-Hydroxydodecanoyl-[acyl-carrier protein] + NADP+ <=> 3-Oxododecanoyl-[acp] + NADPH + H+ (R04964, EC 1.1.1.100). Catalysed by 3-oxoacyl-[acyl-carrier protein] reductase: fabG_1, fabG_2, fabG_4.
(19) (3R)-3-Hydroxydodecanoyl-[acyl-carrier protein] => trans-Dodec-2-enoyl-[acp]. (3R)-3-Hydroxydodecanoyl-[acyl-carrier protein] <=> trans-Dodec-2-enoyl-[acp] + H2O (R04965, EC 4.2.1.59). Catalysed by 3-hydroxyacyl-[acyl-carrier protein] dehydratase / trans-2-decenoyl-[acyl-carrier protein] isomerase: fabA; 3-hydroxyacyl-[acyl-carrier-protein] dehydratase: fabZ.
(20) trans-Dodec-2-enoyl-[acp] => Dodecanoyl-[acyl-carrier protein]. Dodecanoyl-[acyl-carrier protein] + NAD+ <=> trans-Dodec-2-enoyl-[acp] + NADH + H+ (R04724, EC 1.3.1.9). Catalysed by enoyl-[acyl-carrier protein] reductase / trans-2-enoyl-CoA reductase (NAD+): AOT14_16980.
(21) Dodecanoyl-[acyl-carrier protein] + Malonyl-[acyl-carrier protein] => 3-Oxotetradecanoyl-[acp]. Dodecanoyl-[acyl-carrier protein] + Malonyl-[acyl-carrier protein] <=> 3-Oxotetradecanoyl-[acp] + CO2 + Acyl-carrier protein (R04726, EC 2.3.1.179, 2.3.1.41). Catalysed by 3-oxoacyl-[acyl-carrier-protein] synthase I: fabB, AOT14_35710; 3-oxoacyl-[acyl-carrier-protein] synthase II: fabF.
(22) 3-Oxotetradecanoyl-[acp] => (3R)-3-Hydroxytetradecanoyl-[acyl-carrier protein]. (3R)-3-Hydroxytetradecanoyl-[acyl-carrier protein] + NADP+ <=> 3-Oxotetradecanoyl-[acp] + NADPH + H+ (R04566, EC 1.1.1.100). Catalysed by 3-oxoacyl-[acyl-carrier protein] reductase: fabG_1, fabG_2, fabG_4.
(23) (3R)-3-Hydroxytetradecanoyl-[acyl-carrier protein] => trans-Tetradec-2-enoyl-[acp]. (3R)-3-Hydroxytetradecanoyl-[acyl-carrier protein] <=> trans-Tetradec-2-enoyl-[acp] + H2O (R04568, EC 4.2.1.59). Catalysed by 3-hydroxyacyl-[acyl-carrier protein] dehydratase / trans-2-decenoyl-[acyl-carrier protein] isomerase: fabA; 3-hydroxyacyl-[acyl-carrier-protein] dehydratase: fabZ.
(24) trans-Tetradec-2-enoyl-[acp] => Tetradecanoyl-[acp]. Tetradecanoyl-[acp] + NAD+ <=> trans-Tetradec-2-enoyl-[acp] + NADH + H+ (R04966, EC 1.3.1.9). Catalysed by enoyl-[acyl-carrier protein] reductase / trans-2-enoyl-CoA reductase (NAD+): AOT14_16980.
(25) Tetradecanoyl-[acp] + Malonyl-[acyl-carrier protein] => 3-Oxohexadecanoyl-[acp]. Tetradecanoyl-[acp] + Malonyl-[acyl-carrier protein] <=> 3-Oxohexadecanoyl-[acp] + CO2 + Acyl-carrier protein (R04968, EC 2.3.1.179, 2.3.1.41). Catalysed by 3-oxoacyl-[acyl-carrier-protein] synthase I: fabB, AOT14_35710; 3-oxoacyl-[acyl-carrier-protein] synthase II: fabF.
(26) 3-Oxohexadecanoyl-[acp] => (3R)-3-Hydroxypalmitoyl-[acyl-carrier protein]. (3R)-3-Hydroxypalmitoyl-[acyl-carrier protein] + NADP+ <=> 3-Oxohexadecanoyl-[acp] + NADPH + H+ (R04543, EC 1.1.1.100). Catalysed by 3-oxoacyl-[acyl-carrier protein] reductase: fabG_1, fabG_2, fabG_4.
(27) (3R)-3-Hydroxypalmitoyl-[acyl-carrier protein] => trans-Hexadec-2-enoyl-[acp]. (3R)-3-Hydroxypalmitoyl-[acyl-carrier protein] <=> trans-Hexadec-2-enoyl-[acp] + H2O (R04544, EC 4.2.1.59). Catalysed by 3-hydroxyacyl-[acyl-carrier protein] dehydratase / trans-2-decenoyl-[acyl-carrier protein] isomerase: fabA; 3-hydroxyacyl-[acyl-carrier-protein] dehydratase: fabZ.
(28) trans-Hexadec-2-enoyl-[acp] => Hexadecanoyl-[acp]. Hexadecanoyl-[acp] + NAD+ <=> trans-Hexadec-2-enoyl-[acp] + NADH + H+ (R04969, EC 1.3.1.9). Catalysed by enoyl-[acyl-carrier protein] reductase / trans-2-enoyl-CoA reductase (NAD+): AOT14_16980.

[beta-Oxidation (module M00087, complete in this genome)]
(1) Palmitoyl-CoA => trans-Hexadec-2-enoyl-CoA. Palmitoyl-CoA + FAD <=> trans-Hexadec-2-enoyl-CoA + FADH2 (R01279, EC 1.3.99.-). Catalysed by acyl-CoA dehydrogenase: fadE (AOT14_26600).
(2) trans-Hexadec-2-enoyl-CoA <=> (S)-3-Hydroxyhexadecanoyl-CoA. (S)-3-Hydroxyhexadecanoyl-CoA <=> trans-Hexadec-2-enoyl-CoA + H2O (R04738, EC 4.2.1.17). Catalysed by 3-hydroxyacyl-CoA dehydrogenase / enoyl-CoA hydratase / 3-hydroxybutyryl-CoA epimerase: AOT14_12840.
(3) (S)-3-Hydroxyhexadecanoyl-CoA <=> 3-Oxopalmitoyl-CoA. (S)-3-Hydroxyhexadecanoyl-CoA + NAD+ <=> 3-Oxopalmitoyl-CoA + NADH + H+ (R04737, EC 1.1.1.35). Catalysed by 3-hydroxyacyl-CoA dehydrogenase: AOT14_01810; 3-hydroxyacyl-CoA dehydrogenase / enoyl-CoA hydratase / 3-hydroxybutyryl-CoA epimerase: AOT14_12840; 3-hydroxyacyl-CoA dehydrogenase: fadB (AOT14_21750).
(4) 3-Oxopalmitoyl-CoA <=> Tetradecanoyl-CoA + Acetyl-CoA. Tetradecanoyl-CoA + Acetyl-CoA <=> CoA + 3-Oxopalmitoyl-CoA (R03991, EC 2.3.1.16). Catalysed by acetyl-CoA acyltransferase: AOT14_21760.
(5) Tetradecanoyl-CoA => trans-Tetradec-2-enoyl-CoA. Tetradecanoyl-CoA + FAD <=> trans-Tetradec-2-enoyl-CoA + FADH2 (R03990, EC 1.3.99.-). Catalysed by acyl-CoA dehydrogenase: fadE.
(6) trans-Tetradec-2-enoyl-CoA <=> (S)-3-Hydroxytetradecanoyl-CoA. (S)-3-Hydroxytetradecanoyl-CoA <=> trans-Tetradec-2-enoyl-CoA + H2O (R04740, EC 4.2.1.17). Catalysed by 3-hydroxyacyl-CoA dehydrogenase / enoyl-CoA hydratase / 3-hydroxybutyryl-CoA epimerase: AOT14_12840.
(7) (S)-3-Hydroxytetradecanoyl-CoA <=> 3-Oxotetradecanoyl-CoA. (S)-3-Hydroxytetradecanoyl-CoA + NAD+ <=> 3-Oxotetradecanoyl-CoA + NADH (R04739, EC 1.1.1.35). Catalysed by 3-hydroxyacyl-CoA dehydrogenase: AOT14_01810; 3-hydroxyacyl-CoA dehydrogenase / enoyl-CoA hydratase / 3-hydroxybutyryl-CoA epimerase: AOT14_12840; 3-hydroxyacyl-CoA dehydrogenase: fadB.
(8) 3-Oxotetradecanoyl-CoA <=> Lauroyl-CoA + Acetyl-CoA. Lauroyl-CoA + Acetyl-CoA <=> CoA + 3-Oxotetradecanoyl-CoA (R03858, EC 2.3.1.16). Catalysed by acetyl-CoA acyltransferase: AOT14_21760.
(9) Lauroyl-CoA => 2-trans-Dodecenoyl-CoA. Lauroyl-CoA + FAD <=> 2-trans-Dodecenoyl-CoA + FADH2 (R03857, EC 1.3.99.-). Catalysed by acyl-CoA dehydrogenase: fadE.
(10) 2-trans-Dodecenoyl-CoA <=> (S)-3-Hydroxydodecanoyl-CoA. (S)-3-Hydroxydodecanoyl-CoA <=> 2-trans-Dodecenoyl-CoA + H2O (R04170, EC 4.2.1.17). Catalysed by 3-hydroxyacyl-CoA dehydrogenase / enoyl-CoA hydratase / 3-hydroxybutyryl-CoA epimerase: AOT14_12840.
(11) (S)-3-Hydroxydodecanoyl-CoA <=> 3-Oxododecanoyl-CoA. (S)-3-Hydroxydodecanoyl-CoA + NAD+ <=> 3-Oxododecanoyl-CoA + NADH + H+ (R04741, EC 1.1.1.35). Catalysed by 3-hydroxyacyl-CoA dehydrogenase: AOT14_01810; 3-hydroxyacyl-CoA dehydrogenase / enoyl-CoA hydratase / 3-hydroxybutyryl-CoA epimerase: AOT14_12840; 3-hydroxyacyl-CoA dehydrogenase: fadB.
(12) 3-Oxododecanoyl-CoA <=> Decanoyl-CoA + Acetyl-CoA. Decanoyl-CoA + Acetyl-CoA <=> CoA + 3-Oxododecanoyl-CoA (R04742, EC 2.3.1.16). Catalysed by acetyl-CoA acyltransferase: AOT14_21760.
(13) Decanoyl-CoA => trans-Dec-2-enoyl-CoA. Decanoyl-CoA + FAD <=> trans-Dec-2-enoyl-CoA + FADH2 (R04754, EC 1.3.99.-). Catalysed by acyl-CoA dehydrogenase: fadE.
(14) trans-Dec-2-enoyl-CoA <=> (S)-Hydroxydecanoyl-CoA. (S)-Hydroxydecanoyl-CoA <=> trans-Dec-2-enoyl-CoA + H2O (R04744, EC 4.2.1.17). Catalysed by 3-hydroxyacyl-CoA dehydrogenase / enoyl-CoA hydratase / 3-hydroxybutyryl-CoA epimerase: AOT14_12840.
(15) (S)-Hydroxydecanoyl-CoA <=> 3-Oxodecanoyl-CoA. (S)-Hydroxydecanoyl-CoA + NAD+ <=> 3-Oxodecanoyl-CoA + NADH + H+ (R04743, EC 1.1.1.35). Catalysed by 3-hydroxyacyl-CoA dehydrogenase: AOT14_01810; 3-hydroxyacyl-CoA dehydrogenase: fadB.
(16) 3-Oxodecanoyl-CoA <=> Octanoyl-CoA + Acetyl-CoA. Octanoyl-CoA + Acetyl-CoA <=> CoA + 3-Oxodecanoyl-CoA (R03778, EC 2.3.1.16). Catalysed by acetyl-CoA acyltransferase: AOT14_21760.
(17) Octanoyl-CoA => trans-Oct-2-enoyl-CoA. Octanoyl-CoA + FAD <=> trans-Oct-2-enoyl-CoA + FADH2 (R03777, EC 1.3.99.-). Catalysed by acyl-CoA dehydrogenase: fadE.
(18) trans-Oct-2-enoyl-CoA <=> (S)-3-Hydroxyoctanoyl-CoA. (S)-3-Hydroxyoctanoyl-CoA <=> trans-Oct-2-enoyl-CoA + H2O (R04746, EC 4.2.1.17). Catalysed by 3-hydroxyacyl-CoA dehydrogenase / enoyl-CoA hydratase / 3-hydroxybutyryl-CoA epimerase: AOT14_12840.
(19) (S)-3-Hydroxyoctanoyl-CoA <=> 3-Oxooctanoyl-CoA. (S)-3-Hydroxyoctanoyl-CoA + NAD+ <=> 3-Oxooctanoyl-CoA + NADH + H+ (R04745, EC 1.1.1.35). Catalysed by 3-hydroxyacyl-CoA dehydrogenase: AOT14_01810; 3-hydroxyacyl-CoA dehydrogenase / enoyl-CoA hydratase / 3-hydroxybutyryl-CoA epimerase: AOT14_12840; 3-hydroxyacyl-CoA dehydrogenase: fadB.
(20) 3-Oxooctanoyl-CoA <=> Hexanoyl-CoA + Acetyl-CoA. Hexanoyl-CoA + Acetyl-CoA <=> CoA + 3-Oxooctanoyl-CoA (R04747, EC 2.3.1.16). Catalysed by acetyl-CoA acyltransferase: AOT14_21760.
(21) Hexanoyl-CoA => trans-Hex-2-enoyl-CoA. Hexanoyl-CoA + FAD <=> trans-Hex-2-enoyl-CoA + FADH2 (R04751, EC 1.3.99.-). Catalysed by acyl-CoA dehydrogenase: fadE.
(22) trans-Hex-2-enoyl-CoA <=> (S)-Hydroxyhexanoyl-CoA. (S)-Hydroxyhexanoyl-CoA <=> trans-Hex-2-enoyl-CoA + H2O (R04749, EC 4.2.1.17). Catalysed by 3-hydroxyacyl-CoA dehydrogenase / enoyl-CoA hydratase / 3-hydroxybutyryl-CoA epimerase: AOT14_12840.
(23) (S)-Hydroxyhexanoyl-CoA <=> 3-Oxohexanoyl-CoA. (S)-Hydroxyhexanoyl-CoA + NAD+ <=> 3-Oxohexanoyl-CoA + NADH + H+ (R04748, EC 1.1.1.35). Catalysed by 3-hydroxyacyl-CoA dehydrogenase: AOT14_01810; 3-hydroxyacyl-CoA dehydrogenase / enoyl-CoA hydratase / 3-hydroxybutyryl-CoA epimerase: AOT14_12840; 3-hydroxyacyl-CoA dehydrogenase: fadB.
(24) 3-Oxohexanoyl-CoA <=> Butanoyl-CoA + Acetyl-CoA. Acetyl-CoA + Butanoyl-CoA <=> CoA + 3-Oxohexanoyl-CoA (R01177, EC 2.3.1.16, 2.3.1.9). Catalysed by acetyl-CoA C-acetyltransferase: fadI_1 (AOT14_04110), fadI_2 (AOT14_05220), AOT14_13150; acetyl-CoA acyltransferase: AOT14_21760.
(25) Butanoyl-CoA <=> Crotonoyl-CoA. Butanoyl-CoA + FAD <=> FADH2 + Crotonoyl-CoA (R01175, EC 1.3.99.-). Catalysed by acyl-CoA dehydrogenase: fadE.
(26) Crotonoyl-CoA <=> (S)-3-Hydroxybutanoyl-CoA. (S)-3-Hydroxybutanoyl-CoA <=> Crotonoyl-CoA + H2O (R03026, EC 4.2.1.17). Catalysed by 3-hydroxyacyl-CoA dehydrogenase / enoyl-CoA hydratase / 3-hydroxybutyryl-CoA epimerase: AOT14_12840.
(27) (S)-3-Hydroxybutanoyl-CoA <=> Acetoacetyl-CoA. (S)-3-Hydroxybutanoyl-CoA + NAD+ <=> Acetoacetyl-CoA + NADH + H+ (R01975, EC 1.1.1.35). Catalysed by 3-hydroxyacyl-CoA dehydrogenase: AOT14_01810; 3-hydroxyacyl-CoA dehydrogenase / enoyl-CoA hydratase / 3-hydroxybutyryl-CoA epimerase: AOT14_12840; 3-hydroxyacyl-CoA dehydrogenase: fadB.
(28) Acetoacetyl-CoA <=> Acetyl-CoA. 2 Acetyl-CoA <=> CoA + Acetoacetyl-CoA (R00238, EC 2.3.1.16, 2.3.1.9). Catalysed by acetyl-CoA C-acetyltransferase: fadI_1, fadI_2, AOT14_13150; acetyl-CoA acyltransferase: AOT14_21760.

[Fatty acid biosynthesis, initiation (module M00082, complete in this genome)]
(1) Acetyl-CoA => Malonyl-CoA. ATP + Acetyl-CoA + HCO3- <=> ADP + Orthophosphate + Malonyl-CoA (R00742, EC 6.4.1.2). Catalysed by acetyl-CoA carboxylase, biotin carboxylase subunit: accC (AOT14_31230); acetyl-CoA carboxylase carboxyl transferase subunit alpha: accA (AOT14_24960); acetyl-CoA carboxylase carboxyl transferase subunit beta: accD (AOT14_14960); acetyl-CoA carboxylase biotin carboxyl carrier protein: accB (AOT14_31220).
(2) Malonyl-CoA => Malonyl-[acyl-carrier protein]. Malonyl-CoA + Acyl-carrier protein <=> CoA + Malonyl-[acyl-carrier protein] (R01626, EC 2.3.1.39). Catalysed by [acyl-carrier-protein] S-malonyltransferase: fabD (AOT14_10280).
(3) From the substrate of step 1: Acetyl-CoA => Acetyl-[acyl-carrier protein]. Reaction R01624. No gene is listed for this step.
(4) Acetyl-[acyl-carrier protein] + Malonyl-[acyl-carrier protein] => Acetoacetyl-[acp]. Reaction R04355 (fabB, AOT14_35710, fabF), as in step 1 of module M00083.
* Alternative to steps 3-4: Acetyl-CoA + Malonyl-[acyl-carrier protein] => Acetoacetyl-[acp]. Acetyl-CoA + Malonyl-[acyl-carrier protein] <=> Acetoacetyl-[acp] + CoA + CO2 (R10707, EC 2.3.1.180). Catalysed by 3-oxoacyl-[acyl-carrier-protein] synthase III: fabH_1 (AOT14_10260).

[Further reactions]
* Hexadecanoyl-[acp] => 3-Oxostearoyl-[acp]. Hexadecanoyl-[acp] + Malonyl-[acyl-carrier protein] <=> 3-Oxostearoyl-[acp] + Acyl-carrier protein + CO2 (R07762, EC 2.3.1.179, 2.3.1.41). Catalysed by 3-oxoacyl-[acyl-carrier-protein] synthase I: fabB, AOT14_35710; 3-oxoacyl-[acyl-carrier-protein] synthase II: fabF.
* 3-Oxostearoyl-[acp] => (3R)-3-Hydroxyoctadecanoyl-[acyl-carrier protein]. 3-Oxostearoyl-[acp] + NADPH + H+ <=> (3R)-3-Hydroxyoctadecanoyl-[acyl-carrier protein] + NADP+ (R07763, EC 1.1.1.100). Catalysed by 3-oxoacyl-[acyl-carrier protein] reductase: fabG_1, fabG_2, fabG_4.
* (3R)-3-Hydroxyoctadecanoyl-[acyl-carrier protein] => (2E)-Octadecenoyl-[acp]. (3R)-3-Hydroxyoctadecanoyl-[acyl-carrier protein] <=> (2E)-Octadecenoyl-[acp] + H2O (R07764, EC 2.3.1.-, 4.2.1.-). Catalysed by 3-hydroxyacyl-[acyl-carrier-protein] dehydratase: fabZ.
* Links Stearoyl-CoA and Oleoyl-CoA. Stearoyl-CoA + 2 Ferrocytochrome b5 + Oxygen + 2 H+ <=> Oleoyl-CoA + 2 Ferricytochrome b5 + 2 H2O (R02222, EC 1.14.19.1). Catalysed by stearoyl-CoA desaturase (Delta-9 desaturase): AOT14_02370, AOT14_36990.

[Modules complete in this genome]
* Fatty acid biosynthesis, initiation (M00082)
* Fatty acid biosynthesis, elongation (M00083)
* beta-Oxidation (M00087)

[Related pathways]
* Citrate cycle (TCA cycle)
